One subsystem of Multi-compartment Sulcia-Zinderia-Clastoptera model (na423/symbiosis_Warburg), a genome-scale metabolic model of an organism or community that the file does not name: 9 reactions and 12 genes.

- ADP [sulcia] + 4 H+ [clastoptera] + Phosphate [sulcia] ⇌ ATP [sulcia] + H2O [sulcia] + 3 H+ [sulcia]. SUL_ATPS4rpp (EC 3.6.3.14), encoded by SMCARI_039 and SMCARI_043 and SMCARI_017 and SMCARI_018 and SMCARI_042 and SMCARI_041 and SMCARI_038 and SMCARI_040.
- 4 Ferrocytochrome c [sulcia] + 8 H+ [sulcia] + O2 [sulcia] → 4 Ferricytochrome c [sulcia] + 2 H2O [sulcia] + 4 H+ [clastoptera]. SUL_CYTCBB3_4pp (EC 1.9.3.1), encoded by SMCARI_163 and SMCARI_164. ccoNOP cytochromeC3,C7
- H+ + NADH + Ubiquinone-8 → NAD+ + Ubiquinol-8 in the sulcia. SUL_NADH5 (EC 1.6.99.3), encoded by SMCARI_010.
- H+ + NADPH + Oxidized thioredoxin → NADP+ + Reduced thioredoxin in the zinderia. ZIN_TRDR (EC 1.8.1.9), encoded by ZICARI_114.
- ADP [clastoptera] + 4 H+ [extracellular] + Phosphate [clastoptera] → ATP [clastoptera] + H2O [clastoptera] + 3 H+ [clastoptera]. CLA_ATPS4m (EC 3.6.3.14), no gene assigned.
- H+ + NADH + Ubiquinone-9 → NAD+ + Ubiquinol-9 in the clastoptera. CLA_NADHOR (EC 1.6.5.3, 1.6.99.3), no gene assigned.
- H2O + Diphosphate → H+ + 2 Phosphate in the clastoptera. CLA_PPA (EC 3.6.1.1), no gene assigned.
- 4 Ferrocytochrome c [clastoptera] + 8 H+ [clastoptera] + O2 [clastoptera] → 4 Ferricytochrome c [clastoptera] + 2 H2O [clastoptera] + 4 H+ [extracellular]. CLA_CYOO6m (EC 1.9.3.1), no gene assigned.
- 2 Ferricytochrome c [clastoptera] + 2 H+ [clastoptera] + Ubiquinol-9 [clastoptera] → 2 Ferrocytochrome c [clastoptera] + 4 H+ [extracellular] + Ubiquinone-9 [clastoptera]. CLA_CYOR(q9)m (EC 7.1.1.8), no gene assigned.

Subsystem: Oxidative Phosphorylation